Microbial metabolism in diverse environments - Buchnera aphidicola G002 (Myzus persicae)
KEGG pathway bapg01120
Organism: Buchnera aphidicola G002 (Myzus persicae) (Prokaryotes > Bacteria > Enterobacteria > Buchnera)
Projected from a reference pathway through KEGG orthologs, so not all of it need apply to this organism.
Class: Pathway map

## Pentose phosphate pathway (Pentose phosphate cycle) (module M00004, complete in this genome)
Step 1: beta-D-Glucose 6-phosphate <=> D-Glucono-1,5-lactone 6-phosphate. beta-D-Glucose 6-phosphate + NADP+ <=> D-Glucono-1,5-lactone 6-phosphate + NADPH + H+ (R02736, EC 1.1.1.363, 1.1.1.49). Catalysed by glucose-6-phosphate 1-dehydrogenase: zwf (BUMPG002_CDS00273). Alternatively: beta-D-Glucose 6-phosphate + NAD+ <=> D-Glucono-1,5-lactone 6-phosphate + NADH + H+ (R10907, EC 1.1.1.363). Catalysed by glucose-6-phosphate 1-dehydrogenase: zwf.
Step 2: D-Glucono-1,5-lactone 6-phosphate <=> 6-Phospho-D-gluconate. D-Glucono-1,5-lactone 6-phosphate + H2O <=> 6-Phospho-D-gluconate (R02035, EC 3.1.1.31). Catalysed by 6-phosphogluconolactonase: ybhe (BUMPG002_CDS00305).
Step 3: 6-Phospho-D-gluconate <=> D-Ribulose 5-phosphate. 6-Phospho-D-gluconate + NADP+ <=> D-Ribulose 5-phosphate + CO2 + NADPH + H+ (R01528, EC 1.1.1.44). Catalysed by 6-phosphogluconate dehydrogenase: gnd (BUMPG002_CDS00489). Alternatively: 6-Phospho-D-gluconate + NAD+ <=> D-Ribulose 5-phosphate + CO2 + NADH + H+ (R10221, EC 1.1.1.343). Catalysed by 6-phosphogluconate dehydrogenase: gnd.
Step 4: D-Ribulose 5-phosphate <=> D-Xylulose 5-phosphate (R01529, EC 5.1.3.1). Catalysed by ribulose-phosphate 3-epimerase: rpe (BUMPG002_CDS00066).
Step 5: From the product of step 3: D-Ribulose 5-phosphate <=> D-Ribose 5-phosphate. D-Ribose 5-phosphate <=> D-Ribulose 5-phosphate (R01056, EC 5.3.1.6). Catalysed by ribose 5-phosphate isomerase A: rpia (BUMPG002_CDS00187).
Step 6: D-Ribose 5-phosphate + D-Xylulose 5-phosphate <=> Sedoheptulose 7-phosphate + D-Glyceraldehyde 3-phosphate. Sedoheptulose 7-phosphate + D-Glyceraldehyde 3-phosphate <=> D-Ribose 5-phosphate + D-Xylulose 5-phosphate (R01641, EC 2.2.1.1). Catalysed by transketolase: tktb (BUMPG002_CDS00502).
Step 7: Sedoheptulose 7-phosphate + D-Glyceraldehyde 3-phosphate <=> D-Erythrose 4-phosphate + D-Fructose 6-phosphate (R08575, EC 2.2.1.2). Catalysed by transaldolase: tala (BUMPG002_CDS00503).
Step 8: D-Erythrose 4-phosphate + D-Xylulose 5-phosphate <=> D-Fructose 6-phosphate + D-Glyceraldehyde 3-phosphate. D-Fructose 6-phosphate + D-Glyceraldehyde 3-phosphate <=> D-Erythrose 4-phosphate + D-Xylulose 5-phosphate (R01067, EC 2.2.1.1). Catalysed by transketolase: tktb.
Step 9: D-Fructose 6-phosphate <=> alpha-D-Glucose 6-phosphate. alpha-D-Glucose 6-phosphate <=> D-Fructose 6-phosphate (R13199, EC 5.3.1.9). Catalysed by glucose-6-phosphate isomerase: pgi (BUMPG002_CDS00032).
Step 10: alpha-D-Glucose 6-phosphate <=> beta-D-Glucose 6-phosphate (R02739, EC 5.3.1.9). Catalysed by glucose-6-phosphate isomerase: pgi.

## Assimilatory sulfate reduction, sulfate => H2S (module M00176, complete in this genome)
Step 1: Sulfate <=> Adenylyl sulfate. ATP + Sulfate <=> Diphosphate + Adenylyl sulfate (R00529, EC 2.7.7.4). Catalysed by sulfate adenylyltransferase subunit 1: cysn (BUMPG002_CDS00176); sulfate adenylyltransferase subunit 2: cysd (BUMPG002_CDS00175).
Step 2: Adenylyl sulfate <=> 3'-Phosphoadenylyl sulfate. ATP + Adenylyl sulfate <=> ADP + 3'-Phosphoadenylyl sulfate (R00509, EC 2.7.1.25). Catalysed by adenylylsulfate kinase: cysc (BUMPG002_CDS00177).
Step 3: 3'-Phosphoadenylyl sulfate <=> Sulfite. Thioredoxin + 3'-Phosphoadenylyl sulfate <=> Thioredoxin disulfide + Sulfite + Adenosine 3',5'-bisphosphate (R02021, EC 1.8.4.8). Catalysed by phosphoadenosine phosphosulfate reductase: cysh (BUMPG002_CDS00173).
Step 4: Sulfite <=> Hydrogen sulfide. Hydrogen sulfide + 3 NADP+ + 3 H2O <=> Sulfite + 3 NADPH + 3 H+ (R00858, EC 1.8.1.2). Catalysed by sulfite reductase (NADPH) flavoprotein alpha-component: cysj (BUMPG002_CDS00171); sulfite reductase (NADPH) hemoprotein beta-component: cysi (BUMPG002_CDS00172).

## Phosphate acetyltransferase-acetate kinase pathway, acetyl-CoA => acetate (module M00579, complete in this genome)
Step 1: Acetyl-CoA <=> Acetyl phosphate. Acetyl-CoA + Orthophosphate <=> CoA + Acetyl phosphate (R00230, EC 2.3.1.8). Catalysed by phosphate acetyltransferase: pta (BUMPG002_CDS00420).
Step 2: Acetyl phosphate <=> Acetate. ATP + Acetate <=> ADP + Acetyl phosphate (R00315, EC 2.7.2.1). Catalysed by acetate kinase: acka (BUMPG002_CDS00421).

## Reductive pentose phosphate cycle (Calvin cycle) (module M00165, partly present)
Step 1: CO2 + D-Ribulose 1,5-bisphosphate <=> 3-Phospho-D-glycerate. Reaction R00024. No gene is listed for this step.
Step 2: 3-Phospho-D-glycerate <=> 3-Phospho-D-glyceroyl phosphate. ATP + 3-Phospho-D-glycerate <=> ADP + 3-Phospho-D-glyceroyl phosphate (R01512, EC 2.7.2.3). Catalysed by phosphoglycerate kinase: pgk (BUMPG002_CDS00149).
Step 3: 3-Phospho-D-glyceroyl phosphate <=> D-Glyceraldehyde 3-phosphate. D-Glyceraldehyde 3-phosphate + Orthophosphate + NAD+ <=> 3-Phospho-D-glyceroyl phosphate + NADH + H+ (R01061, EC 1.2.1.12). Catalysed by glyceraldehyde 3-phosphate dehydrogenase (phosphorylating): gapa (BUMPG002_CDS00300).
Step 4: D-Glyceraldehyde 3-phosphate <=> Glycerone phosphate (R01015, EC 5.3.1.1). Catalysed by triosephosphate isomerase (TIM): tpia (BUMPG002_CDS00290).
Step 5: D-Glyceraldehyde 3-phosphate + Glycerone phosphate <=> D-Fructose 1,6-bisphosphate. D-Fructose 1,6-bisphosphate <=> Glycerone phosphate + D-Glyceraldehyde 3-phosphate (R01068, EC 4.1.2.13). Catalysed by fructose-bisphosphate aldolase, class II: fba (BUMPG002_CDS00148).
Step 6: D-Fructose 1,6-bisphosphate <=> D-Fructose 6-phosphate. Reaction R00762. No gene is listed for this step.
Step 7: D-Fructose 6-phosphate + D-Glyceraldehyde 3-phosphate <=> D-Erythrose 4-phosphate + D-Xylulose 5-phosphate. Reaction R01067 (tktb), as in step 8 of module M00004.
Step 8: D-Erythrose 4-phosphate + Glycerone phosphate <=> Sedoheptulose 1,7-bisphosphate. Sedoheptulose 1,7-bisphosphate <=> Glycerone phosphate + D-Erythrose 4-phosphate (R01829, EC 4.1.2.13). Catalysed by fructose-bisphosphate aldolase, class II: fba.
Step 9: From the product of step 7: D-Erythrose 4-phosphate + D-Fructose 6-phosphate <=> Sedoheptulose 7-phosphate + D-Glyceraldehyde 3-phosphate. Reaction R08575 (tala), as in step 7 of module M00004.
Step 10: From the product of step 8: Sedoheptulose 1,7-bisphosphate <=> Sedoheptulose 7-phosphate. Reaction R01845. No gene is listed for this step.
Step 11: Sedoheptulose 7-phosphate + D-Glyceraldehyde 3-phosphate <=> D-Ribose 5-phosphate + D-Xylulose 5-phosphate. Reaction R01641 (tktb), as in step 6 of module M00004.
Step 12: D-Ribose 5-phosphate <=> D-Ribulose 5-phosphate. Reaction R01056 (rpia), as in step 5 of module M00004.
Step 13: From the product of step 11: D-Xylulose 5-phosphate <=> D-Ribulose 5-phosphate. Reaction R01529 (rpe), as in step 4 of module M00004.
Step 14: D-Ribulose 5-phosphate <=> D-Ribulose 1,5-bisphosphate. Reaction R01523. No gene is listed for this step.

## Further reactions
- Glycine <=> L-Serine. 5,10-Methylenetetrahydrofolate + Glycine + H2O <=> Tetrahydrofolate + L-Serine (R00945, EC 2.1.2.1). Catalysed by glycine hydroxymethyltransferase: glya (BUMPG002_CDS00309).
- 2-Phospho-D-glycerate <=> Phosphoenolpyruvate. 2-Phospho-D-glycerate <=> Phosphoenolpyruvate + H2O (R00658, EC 4.2.1.11). Catalysed by enolase 1/2/3: eno (BUMPG002_CDS00184).
- 10-Formyltetrahydrofolate <=> 5,10-Methenyltetrahydrofolate. 5,10-Methenyltetrahydrofolate + H2O <=> 10-Formyltetrahydrofolate + H+ (R01655, EC 3.5.4.9). Catalysed by methylenetetrahydrofolate dehydrogenase (NADP+) / methenyltetrahydrofolate cyclohydrolase: fold (BUMPG002_CDS00113).
- 5,10-Methenyltetrahydrofolate <=> 5,10-Methylenetetrahydrofolate. 5,10-Methylenetetrahydrofolate + NADP+ <=> 5,10-Methenyltetrahydrofolate + NADPH (R01220, EC 1.5.1.5). Catalysed by methylenetetrahydrofolate dehydrogenase (NADP+) / methenyltetrahydrofolate cyclohydrolase: fold.
- 5,10-Methylenetetrahydrofolate <=> 5-Methyltetrahydrofolate. 5-Methyltetrahydrofolate + NAD+ <=> 5,10-Methylenetetrahydrofolate + NADH + H+ (R07168, EC 1.5.1.54). Catalysed by methylenetetrahydrofolate reductase (NADH): metf (BUMPG002_CDS00545).
- L-Aspartate <=> 4-Phospho-L-aspartate. ATP + L-Aspartate <=> ADP + 4-Phospho-L-aspartate (R00480, EC 2.7.2.4). Catalysed by bifunctional aspartokinase / homoserine dehydrogenase 1: thra (BUMPG002_CDS00402).
- 4-Phospho-L-aspartate <=> L-Aspartate 4-semialdehyde. L-Aspartate 4-semialdehyde + Orthophosphate + NADP+ <=> 4-Phospho-L-aspartate + NADPH + H+ (R02291, EC 1.2.1.11). Catalysed by aspartate-semialdehyde dehydrogenase: asd (BUMPG002_CDS00151).
- D-Fructose 6-phosphate <=> D-Fructose 1,6-bisphosphate. ATP + D-Fructose 6-phosphate <=> ADP + D-Fructose 1,6-bisphosphate (R00756, EC 2.7.1.11). Catalysed by 6-phosphofructokinase 1: pfka (BUMPG002_CDS00292).
- Pyruvate <=> Phosphoenolpyruvate. ATP + Pyruvate <=> ADP + Phosphoenolpyruvate (R00200, EC 2.7.1.40). Catalysed by pyruvate kinase: pyka (BUMPG002_CDS00274).
- Pyruvate <=> Acetyl-CoA. Pyruvate + CoA + NAD+ <=> Acetyl-CoA + CO2 + NADH + H+ (R00209, EC 1.2.1.104). Catalysed by pyruvate dehydrogenase E1 component: acee (BUMPG002_CDS00390); dihydrolipoyl dehydrogenase: lpda (BUMPG002_CDS00388); pyruvate dehydrogenase E2 component (dihydrolipoyllysine-residue acetyltransferase): acef (BUMPG002_CDS00389).
- 2-Oxoglutarate <=> Succinyl-CoA. 2-Oxoglutarate + CoA + NAD+ <=> Succinyl-CoA + CO2 + NADH + H+ (R08549, EC 1.2.1.105). Catalysed by 2-oxoglutarate dehydrogenase E1 component: suca (BUMPG002_CDS00295); dihydrolipoyl dehydrogenase: lpda; 2-oxoglutarate dehydrogenase E2 component (dihydrolipoamide succinyltransferase): sucb (BUMPG002_CDS00294).
- L-Glutamate <=> L-Glutamyl-tRNA(Glu). tRNA(Glu) + L-Glutamate + ATP <=> L-Glutamyl-tRNA(Glu) + Diphosphate + AMP (R05578, EC 6.1.1.17). Catalysed by glutamyl-tRNA synthetase: gltx (BUMPG002_CDS00523).
- Porphobilinogen <=> Hydroxymethylbilane. 4 Porphobilinogen + H2O <=> Hydroxymethylbilane + 4 Ammonia (R00084, EC 2.5.1.61). Catalysed by hydroxymethylbilane synthase: hemc (BUMPG002_CDS00014).
- Hydroxymethylbilane <=> Uroporphyrinogen III. Hydroxymethylbilane <=> Uroporphyrinogen III + H2O (R03165, EC 4.2.1.75). Catalysed by uroporphyrinogen-III synthase: hemd (BUMPG002_CDS00013).
- Uroporphyrinogen III <=> Precorrin 2. 2 S-Adenosyl-L-methionine + Uroporphyrinogen III <=> 2 S-Adenosyl-L-homocysteine + Precorrin 2 (R03194, EC 2.1.1.107). Catalysed by uroporphyrin-III C-methyltransferase / precorrin-2 dehydrogenase / sirohydrochlorin ferrochelatase: cysg (BUMPG002_CDS00174).
- Precorrin 2 <=> Sirohydrochlorin. Precorrin 2 + NAD+ <=> Sirohydrochlorin + NADH + H+ (R03947, EC 1.3.1.76). Catalysed by uroporphyrin-III C-methyltransferase / precorrin-2 dehydrogenase / sirohydrochlorin ferrochelatase: cysg.
- D-Ribose 5-phosphate <=> 5-Phospho-alpha-D-ribose 1-diphosphate. ATP + D-Ribose 5-phosphate <=> AMP + 5-Phospho-alpha-D-ribose 1-diphosphate (R01049, EC 2.7.6.1). Catalysed by ribose-phosphate pyrophosphokinase: prsa (BUMPG002_CDS00427).
- L-Serine <=> O-Acetyl-L-serine. L-Serine + Acetyl-CoA <=> O-Acetyl-L-serine + CoA (R00586, EC 2.3.1.30). Catalysed by serine O-acetyltransferase: cyse (BUMPG002_CDS00537).
- Hydrogen sulfide + O-Acetyl-L-serine <=> Acetate + L-Cysteine. O-Acetyl-L-serine + Hydrogen sulfide <=> L-Cysteine + Acetate (R00897, EC 2.5.1.47). Catalysed by cysteine synthase: cysk (BUMPG002_CDS00525).
- L-Serine <=> 5,10-Methylenetetrahydromethanopterin. L-Serine + 5,6,7,8-Tetrahydromethanopterin <=> 5,10-Methylenetetrahydromethanopterin + Glycine + H2O (R09099, EC 2.1.2.1). Catalysed by glycine hydroxymethyltransferase: glya.
- 2-Phospho-D-glycerate <=> 3-Phospho-D-glycerate (R01518, EC 5.4.2.11). Catalysed by 2,3-bisphosphoglycerate-dependent phosphoglycerate mutase: gpma (BUMPG002_CDS00293).
- alpha-D-Glucose 6-phosphate <=> beta-D-Fructose 6-phosphate (R02740, EC 5.3.1.9). Catalysed by glucose-6-phosphate isomerase: pgi.
- L-Aspartate 4-semialdehyde <=> (2S,4S)-4-Hydroxy-2,3,4,5-tetrahydrodipicolinate. L-Aspartate 4-semialdehyde + Pyruvate <=> (2S,4S)-4-Hydroxy-2,3,4,5-tetrahydrodipicolinate + H2O (R10147, EC 4.3.3.7). Catalysed by 4-hydroxy-tetrahydrodipicolinate synthase: dapa (BUMPG002_CDS00500).
- 3'-Phosphoadenylyl sulfate <=> Adenylyl sulfate. 3'-Phosphoadenylyl sulfate + H2O <=> Adenylyl sulfate + Orthophosphate (R00508, EC 3.1.3.7). Catalysed by 3'(2'), 5'-bisphosphate nucleotidase: cysq (BUMPG002_CDS00044).
- D-Fructose 1-phosphate <=> Glycerone phosphate. D-Fructose 1-phosphate <=> Glycerone phosphate + D-Glyceraldehyde (R02568, EC 4.1.2.13). Catalysed by fructose-bisphosphate aldolase, class II: fba.
- L-Homoserine <=> O-Phospho-L-homoserine. ATP + L-Homoserine <=> ADP + O-Phospho-L-homoserine (R01771, EC 2.7.1.39). Catalysed by homoserine kinase: thrb (BUMPG002_CDS00403).
- O-Phospho-L-homoserine <=> L-Threonine. O-Phospho-L-homoserine + H2O <=> L-Threonine + Orthophosphate (R01466, EC 4.2.3.1). Catalysed by threonine synthase: thrc (BUMPG002_CDS00404).
- L-Homoserine <=> L-Aspartate 4-semialdehyde. L-Homoserine + NAD+ <=> L-Aspartate 4-semialdehyde + NADH + H+ (R01773, EC 1.1.1.3). Catalysed by bifunctional aspartokinase / homoserine dehydrogenase 1: thra.
- L-Homoserine <=> L-Aspartate 4-semialdehyde. L-Homoserine + NADP+ <=> L-Aspartate 4-semialdehyde + NADPH + H+ (R01775, EC 1.1.1.3). Catalysed by bifunctional aspartokinase / homoserine dehydrogenase 1: thra.
- N-Succinyl-LL-2,6-diaminoheptanedioate <=> LL-2,6-Diaminoheptanedioate. N-Succinyl-LL-2,6-diaminoheptanedioate + H2O <=> Succinate + LL-2,6-Diaminoheptanedioate (R02734, EC 3.5.1.18). Catalysed by succinyl-diaminopimelate desuccinylase: dape (BUMPG002_CDS00501).
- LL-2,6-Diaminoheptanedioate <=> meso-2,6-Diaminoheptanedioate (R02735, EC 5.1.1.7). Catalysed by diaminopimelate epimerase: dapf (BUMPG002_CDS00016).
- meso-2,6-Diaminoheptanedioate <=> L-Lysine. meso-2,6-Diaminoheptanedioate <=> L-Lysine + CO2 (R00451, EC 4.1.1.20). Catalysed by diaminopimelate decarboxylase: lysa (BUMPG002_CDS00161).
- O-Phospho-L-serine <=> 3-Phosphonooxypyruvate. O-Phospho-L-serine + 2-Oxoglutarate <=> 3-Phosphonooxypyruvate + L-Glutamate (R04173, EC 2.6.1.52). Catalysed by phosphoserine aminotransferase: serc (BUMPG002_CDS00284).
- 2,3,4,5-Tetrahydrodipicolinate <=> (2S,4S)-4-Hydroxy-2,3,4,5-tetrahydrodipicolinate. 2,3,4,5-Tetrahydrodipicolinate + NAD+ + H2O <=> (2S,4S)-4-Hydroxy-2,3,4,5-tetrahydrodipicolinate + NADH + H+ (R04198, EC 1.17.1.8). Catalysed by 4-hydroxy-tetrahydrodipicolinate reductase: dapb (BUMPG002_CDS00450).
- 2,3,4,5-Tetrahydrodipicolinate <=> (2S,4S)-4-Hydroxy-2,3,4,5-tetrahydrodipicolinate. 2,3,4,5-Tetrahydrodipicolinate + NADP+ + H2O <=> (2S,4S)-4-Hydroxy-2,3,4,5-tetrahydrodipicolinate + NADPH + H+ (R04199, EC 1.17.1.8). Catalysed by 4-hydroxy-tetrahydrodipicolinate reductase: dapb.
- 2,3,4,5-Tetrahydrodipicolinate <=> N-Succinyl-2-L-amino-6-oxoheptanedioate. Succinyl-CoA + 2,3,4,5-Tetrahydrodipicolinate + H2O <=> CoA + N-Succinyl-2-L-amino-6-oxoheptanedioate (R04365, EC 2.3.1.117). Catalysed by 2,3,4,5-tetrahydropyridine-2,6-dicarboxylate N-succinyltransferase: dapd (BUMPG002_CDS00366).
- N-Succinyl-LL-2,6-diaminoheptanedioate <=> N-Succinyl-2-L-amino-6-oxoheptanedioate. N-Succinyl-LL-2,6-diaminoheptanedioate + 2-Oxoglutarate <=> N-Succinyl-2-L-amino-6-oxoheptanedioate + L-Glutamate (R04475, EC 2.6.1.17). Catalysed by acetylornithine/N-succinyldiaminopimelate aminotransferase: argd (BUMPG002_CDS00069).

## Other genes on the map
- fdx (BUMPG002_CDS00003): Fdx [K04755]

## Modules complete in this genome
- Pentose phosphate pathway (Pentose phosphate cycle) (M00004)
- Pentose phosphate pathway, oxidative phase, glucose-6P => ribulose-5P (M00006)
- Pentose phosphate pathway, non-oxidative phase, fructose-6P => ribose-5P (M00007)
- Assimilatory sulfate reduction, sulfate => H2S (M00176)
- Phosphate acetyltransferase-acetate kinase pathway, acetyl-CoA => acetate (M00579)
